inosine-5'-phosphate biosynthesis III in an organism or community that the file does not name
Subsystem of agita_genomic (mishakula-group/Dechloromonas_agitata_GSM), a genome-scale metabolic model of an organism or community that the file does not name. It holds 7 reactions and 4 genes.

1. N6-(1,2-dicarboxyethyl)AMP AMP-lyase (fumarate-forming), EC 4.3.2.2
   Adenylosuccinate-c0 ⇌ AMP-c0 + Fumarate-c0  (cytosol)
   Genes: NZ_KI912532_1_3606105_3604741
   KEGG R01083; MetaNetX MNXR95493

2. 1-(5'-Phosphoribosyl)-5-amino-4-(N-succinocarboxamide)-imidazole AMP-lyase, EC 4.3.2.2
   SAICAR ⇌ H+-c0 + Fumarate-c0 + AICAR-c0  (cytosol)
   Genes: NZ_KI912532_1_3606105_3604741
   MetaNetX MNXR95494

3. IMP 1,2-hydrolase (decyclizing), EC 3.5.4.10
   H2O-c0 + IMP-c0 ⇌ FAICAR-c0  (cytosol)
   Genes: NZ_KI912532_1_1442478_1440895
   KEGG R01127; MetaNetX MNXR100783

4. 5-amino-1-(5-phospho-D-ribosyl)imidazole:carbon-dioxide ligase (ADP-forming), EC 6.3.4.18
   ATP-c0 + H2CO3-c0 + AIR → Phosphate-c0 + H+-c0 + ADP-c0 + 5-phosphoribosyl-5-carboxyaminoimidazole-c0  (cytosol)
   Genes: NZ_KI912532_1_444588_443518
   KEGG R07404; MetaNetX MNXR111053

5. NCAIR synthetase and NCAIR mutase, EC 6.3.4.18
   ATP-c0 + H2CO3-c0 + AIR → Phosphate-c0 + H+-c0 + ADP-c0 + 5'-Phosphoribosyl-4-carboxy-5-aminoimidazole-c0  (cytosol)
   Genes: NZ_KI912532_1_444588_443518

6. 1-(5-Phosphoribosyl)-5-amino-4-carboxyimidazole:L-aspartate ligase (ADP-forming), EC 6.3.2.6
   ATP-c0 + L-Aspartate-c0 + 5'-Phosphoribosyl-4-carboxy-5-aminoimidazole-c0 → Phosphate-c0 + H+-c0 + ADP-c0 + SAICAR  (cytosol)
   Genes: NZ_KI912532_1_1462672_1461743
   MetaNetX MNXR103158

7. phosphoribosylaminoimidazole carboxylase (ATP-dependent), EC 6.3.4.18
   H2O-c0 + CO2-c0 + ATP-c0 + AIR → Phosphate-c0 + 2 H+-c0 + ADP-c0 + 5'-Phosphoribosyl-4-carboxy-5-aminoimidazole-c0  (cytosol)
   Genes: NZ_KI912532_1_444588_443518